AGORA2 Burkholderia cenocepacia H111: Lipopolysaccharide biosynthesis
Organism: Burkholderia cenocepacia H111
30 reactions and 33 genes.

reaction | equation | compartment | EC | gene rule | PMID
KDOPSr: 3-deoxy-D-manno-octulosonic-acid 8-phosphate synthease, reversible | D-Arabinose 5-phosphate + H2O + Phosphoenolpyruvate ⇌ 3-Deoxy-D-manno-octulosonate 8-phosphate + phosphate | cytosol | 2.5.1.55 | I35_RS10550 | -
KDOPP: 3-deoxy-manno-octulosonate-8-phosphatase | H2O + 3-Deoxy-D-manno-octulosonate 8-phosphate → 3-Deoxy-D-manno-2-octulosonate + phosphate | cytosol | 3.1.3.45 | WL90_RS14555 [WP_006483148.1] or I35_RS14280 | -
KDOCT2: 3-deoxy-manno-octulosonate cytidylyltransferase | CTP + 3-Deoxy-D-manno-2-octulosonate → CMP-3-deoxy-D-manno-octulosonate + Diphosphate | cytosol | 2.7.7.38 | (I35_RS13105 or kdsB [WP_006482208.1]) or (WL90_RS07165 [WP_006481850.1] or I35_RS06355 or WP_006495553.1 or I35_RS10030) | -
CDOSKT: 3-deoxy-D-manno-octulosonic acid transferase | CMP-3-deoxy-D-manno-octulosonate + KDO-lipid IV(A) ⇌ CMP + H+ + KDO(2)-lipid IV(A) | cytosol | 2.4.99.13 | - | -
EDTXS1: Endotoxin Synthesis (lauroyl transferase) | Dodecanoyl-ACP (n-C12:0ACP) + KDO(2)-lipid IV(A) → acyl carrier protein + KDO(2)-lipid IV(A) with laurate | cytosol | 2.3.1.- | I35_RS15775 | -
EDTXS2: Endotoxin Synthesis (myristoyl transferase) | KDO(2)-lipid IV(A) with laurate + Myristoyl-ACP (n-C14:0ACP) → acyl carrier protein + KDO(2)-lipid (A) | cytosol | 2.3.1.- | - | -
HEPT1: heptosyltransferase I (LPS core synthesis) | ADP-L-glycero-D-manno-heptose + KDO(2)-lipid (A) → ADP + H+ + heptosyl-kdo2-lipidA | cytosol | 2.4.1.- | I35_RS04250 or WP_006485129.1 or waaC [WP_034201852.1] or I35_RS03820 | -
HEPT2: heptosyltransferase II (LPS core synthesis) | ADP-L-glycero-D-manno-heptose + heptosyl-kdo2-lipidA → ADP + H+ + heptosyl-heptosyl-kdo2-lipidA | cytosol | 2.4.1.- | I35_RS33090 or I35_RS33110 or I35_RS13535 | -
HEPK1: LPS heptose kinase I (LPS core synthesis) | ATP + heptosyl-heptosyl-kdo2-lipidA → ADP + H+ + phospho-heptosyl-heptosyl-kdo2-lipidA | cytosol | 2.7.1.166 | - | -
HEPT3: heptosyltransferase III (LPS core synthesis) | ADP-L-glycero-D-manno-heptose + phospho-heptosyl-heptosyl-kdo2-lipidA → ADP + H+ + heptosyl-phospho-heptosyl-heptosyl-kdo2-lipidA | cytosol | 2.4.1.- | I35_RS11675 | -
HEPK2: LPS heptose kinase II (LPS core synthesis) | ATP + heptosyl-phospho-heptosyl-heptosyl-kdo2-lipidA → ADP + H+ + phospho-heptosyl-phospho-heptosyl-heptosyl-kdo2-lipidA | cytosol | 2.7.1.167 | - | -
MOAT3C: 3-deoxy-D-manno-octulosonic acid transferase III (LPS core biosynthesis) | CMP-3-deoxy-D-manno-octulosonate + phospho-heptosyl-phospho-heptosyl-heptosyl-kdo2-lipidA → CMP + H+ + kdo-phospho-heptosyl-phospho-heptosyl-heptosyl-kdo2-lipidA | cytosol | 2.4.99.12 | - | -
RHAT1: rhamnosyltransferase I (LPS core biosynthesis) | dTDP-L-rhamnose + kdo-phospho-heptosyl-phospho-heptosyl-heptosyl-kdo2-lipidA → dTDP + H+ + inner core oligosaccharide lipid A (E coli) | cytosol | 2.4.1.- | - | -
GLCTR1: glucosyltransferase I (LPS core synthesis) | inner core oligosaccharide lipid A (E coli) + UDPglucose → glucosyl-inner core oligosaccharide lipid A + H+ + UDP | cytosol | 2.4.1.- | - | -
GALT1: galactosyltransferase I (LPS core synthesis) | glucosyl-inner core oligosaccharide lipid A + UDPglucose → galactosyl-glucosyl-inner core oligosaccharide lipid A + H+ + UDP | cytosol | 2.4.1.- | - | -
GLCTR2: glucosyltransferase II (LPS core synthesis) | galactosyl-glucosyl-inner core oligosaccharide lipid A + UDPglucose → glucosyl-galactosyl-glucosyl-inner core oligosaccharide lipid A + H+ + UDP | cytosol | 2.4.1.- | - | -
GLCTR3: glucosyltransferase III (LPS core synthesis) | glucosyl-galactosyl-glucosyl-inner core oligosaccharide lipid A + UDPglucose → glucosyl-glucosyl-galactosyl-glucosyl-inner core oligosaccharide lipid A + H+ + UDP | cytosol | 2.4.1.- | - | -
HEPT4: heptosyltransferase IV (LPS core synthesis) | ADP-L-glycero-D-manno-heptose + glucosyl-glucosyl-galactosyl-glucosyl-inner core oligosaccharide lipid A → ADP + core oligosaccharide lipid A + H+ | cytosol | 2.4.1.56 | - | -
MOAT: 3-deoxy-D-manno-octulosonic acid transferase | CMP-3-deoxy-D-manno-octulosonate + 2,3,23-Tetrakis(beta-hydroxymyristoyl)-D-glucosaminyl-1,6-beta-D-glucosamine 1,4-bisphosphate → CMP + H+ + KDO-lipid IV(A) | cytosol | 2.4.99.12 | - | -
S7PIr: sedoheptulose 7-phosphate isomerase (reversible) | Sedoheptulose 7-phosphate ⇌ D-Glycero-D-manno-heptose 7-phosphate | cytosol | 5.3.1.- | - | -
GMHEPK: D-glycero-D-manno-heptose 7-phosphate kinase | ATP + D-Glycero-D-manno-heptose 7-phosphate → ADP + D-Glycero-D-manno-heptose 1,7-bisphosphate + H+ | cytosol | 2.7.1.167, 2.7.7.70 | - | -
GMHEPPA: D-glycero-D-manno-heptose 1,7-bisphosphate phosphatase | D-Glycero-D-manno-heptose 1,7-bisphosphate + H2O → D-Glycero-D-manno-heptose 1-phosphate + phosphate | cytosol | 3.1.3.82, 3.1.3.83 | I35_RS33115 or otsB [WP_006488667.1] | -
GMHEPAT: D-glycero-D-manno-hepose 1-phosphate adenyltransferase | ATP + D-Glycero-D-manno-heptose 1-phosphate + H+ → ADP-D-glycero-D-manno-heptose + Diphosphate | cytosol | 2.7.1.167, 2.7.7.70 | - | -
AGMHE: ADP-D-glycero-D-manno-heptose epimerase | ADP-D-glycero-D-manno-heptose → ADP-L-glycero-D-manno-heptose | cytosol | 5.1.3.20 | I35_RS04615 | -
TDPDRRr: dTDP-4-dehydrorhamnose reductase, reversible | dTDP-4-dehydro-6-deoxy-L-mannose(2-) + H+ + NADPH ⇌ dTDP-L-rhamnose + NADP+ | cytosol | 1.1.1.133 | (I35_RS03680 or I35_RS30535) or (I35_RS03680 or I35_RS30535) | -
UHGADA: UDP-3-O-acetylglucosamine deacetylase | H2O + UDP-3-O-(3-hydroxytetradecanoyl)-N-acetylglucosamine → Acetate + UDP-3-O-(3-hydroxytetradecanoyl)-D-glucosamine | cytosol | 3.5.1.108 | lpxC [WP_006487145.1] or I35_RS03245 or I35_RS02185 | -
U23GAAT: UDP-3-O-(3-hydroxymyristoyl)glucosamine acyltransferase | (R)-3-Hydroxytetradecanoyl-[acyl-carrier protein] + UDP-3-O-(3-hydroxytetradecanoyl)-D-glucosamine → acyl carrier protein + H+ + UDP-2,3-bis(3-hydroxytetradecanoyl)glucosamine | cytosol | 2.3.1.191 | I35_RS10005 | -
LPADSS: Lipid A disaccaride synthase | 2,3-Bis(3-hydroxytetradecanoyl)-beta-D-glucosaminyl 1-phosphate + UDP-2,3-bis(3-hydroxytetradecanoyl)glucosamine → H+ + Lipid A Disaccharide + UDP | cytosol | 2.4.1.182 | lpxB [WP_006483810.1] or I35_RS09990 | -
TDSK: Tetraacyldisaccharide 4kinase | ATP + Lipid A Disaccharide → ADP + H+ + 2,3,23-Tetrakis(beta-hydroxymyristoyl)-D-glucosaminyl-1,6-beta-D-glucosamine 1,4-bisphosphate | cytosol | 2.7.1.130 | I35_RS13095 or lpxK [WP_006496470.1] | -
USHD: UDP-sugar hydrolase | H2O + UDP-2,3-bis(3-hydroxytetradecanoyl)glucosamine → 2 H+ + 2,3-Bis(3-hydroxytetradecanoyl)-beta-D-glucosaminyl 1-phosphate + UMP | cytosol | 3.6.1.45 | WL90_RS10945 [WP_006483982.1] or I35_RS10425 | -

Genes: I35_RS04615, I35_RS15775, I35_RS33115, otsB, I35_RS04250, WP_006485129.1, waaC, I35_RS03820, I35_RS33090, I35_RS33110, I35_RS13535, I35_RS11675, I35_RS13105, kdsB, WL90_RS07165, I35_RS06355, WP_006495553.1, I35_RS10030, WL90_RS14555, I35_RS14280, I35_RS10550, lpxB, I35_RS09990, I35_RS03680, I35_RS30535, I35_RS13095, lpxK, I35_RS10005, lpxC, I35_RS03245, I35_RS02185, WL90_RS10945, I35_RS10425